One subsystem of AGORA2 Escherichia coli KTE17, a genome-scale metabolic model of Escherichia coli KTE17, version 2.01: 9 reactions and 9 genes.

1. 1-Phosphatidyl-1D-Myo-Inositol-3, 4-Bisphosphate 4-Phosphohydrolase, EC 3.1.3.66
   H2O + 1-phosphatidyl-1D-myo-inositol 3,4-bisphosphate(5-) → 1-phosphatidyl-1D-myo-inositol 3-phosphate(3-) + phosphate  (cytosol)
   Genes: WE1_RS20550
   Rhea 17196; KEGG R07299

2. Inositol-1, 4, 5-Trisphosphate 3-Kinase
   ATP + 1D-myo-inositol 1,4,5-trisphosphate(6-) → ADP + H+ + 1D-myo-inositol 1,3,4,5-tetrakisphosphate(8-)  (cytosol)
   Genes: WE1_RS15600 or WP_001524430.1
   MetaNetX MNXR101564

3. Myo-Inositol 1-Phosphatase, EC 3.1.3.25
   H2O + 1D-myo-inositol 1-phosphate(2-) → myo-inositol + phosphate  (cytosol)
   Genes: WE1_RS07775
   Rhea 27673; KEGG R01185; MetaNetX MNXR101570

4. Inositol-3, 4-Bisphosphate 4-Phosphatase, EC 3.1.3.66
   H2O + 1D-myo-Inositol 3,4-bisphosphate → 1D-myo-inositol 3-phosphate(2-) + phosphate  (cytosol)
   Genes: WE1_RS20550
   MetaNetX MNXR100776

5. Myo-Inositol 3-Phosphatase, EC 3.1.3.25
   H2O + 1D-myo-inositol 3-phosphate(2-) → myo-inositol + phosphate  (cytosol)
   Genes: WE1_RS07775
   Rhea 30742; KEGG R01187; MetaNetX MNXR101574

6. Myo-Inositol 4-Phosphatase, EC 3.1.3.25
   H2O + 1D-myo-inositol 4-phosphate(2-) → myo-inositol + phosphate  (cytosol)
   Genes: WE1_RS07775
   Rhea 30738; KEGG R01186; MetaNetX MNXR101579

7. myo-Inositol-hexakisphosphate 6-phosphohydrolase
   H2O + myo-inositol hexakisphosphate(12-) ⇌ myo-inositol 1,3,4,5,6-pentakisphosphate(10-) + phosphate  (cytosol)
   Genes: WE1_RS19775 or WP_001523907.1

8. Phosphatidylinositol-3,4,5-trisphosphate 3-phosphohydrolase
   H2O + 1-phosphatidyl-1D-myo-inositol 3,4,5-trisphosphate(7-) ⇌ phosphatidylinositol 4,5-bisphosphate + phosphate  (cytosol)
   Genes: WP_000491486.1

9. ATP:1-phosphatidyl-1D-myo-inositol-4-phosphate 5-phosphotransferase
   ATP + 1-phosphatidyl-1D-myo-inositol 4-phosphate(3-) ⇌ ADP + H+ + phosphatidylinositol 4,5-bisphosphate  (cytosol)
   Genes: WP_000193393.1 or WP_000818618.1

Subsystem: Inositol phosphate metabolism